S68_minglc_871_04-11-2021 (andreas-wagner-uzh/community-assembly-2022): Phenylalanine, tyrosine and tryptophan biosynthesis
Organism: an organism or community that the file does not name
8 reactions.
The model file names no subsystems; reactions are grouped by the subsystem or pathway that their identifiers have in BiGG, VMH, KEGG or MetaCyc, so a group may be only a fragment of its pathway.

1. L-Aspartate:2-oxoglutarate aminotransferase (R01731)
   L-Aspartate + pphn -> Oxaloacetate + Pretyrosine  (cytosol)

2. L-Arogenate hydro-lyase (decarboxylating) (R00691)
   Pretyrosine -> H2O + CO2 + L-Phenylalanine  (cytosol)

3. L-arogenate:NAD+ oxidoreductase (R00733)
   NADP + Pretyrosine -> NADPH + CO2 + H+ + L-Tyrosine  (cytosol)

4. Prephenate:NADP+ oxidoreductase(decarboxylating) (R01730)
   NADP + pphn <-> NADPH + CO2 + H+ + p-hydroxyphenylpyruvate  (cytosol)

5. shikimate:NAD+ 3-oxidoreductase (R06847)
   NAD + skm <-> NADH + H+ + 3dhsk  (cytosol)

6. 3-Dehydroshikimate hydro-lyase (R01627)
   3dhsk <-> H2O + Protocatechuate  (cytosol)

7. Chorismate pyruvate-lyase (amino-accepting) (R00985)
   NH3 + chor -> H2O + Pyruvate + anth  (cytosol)

8. (1S,2R)-1-C-(indol-3-yl)glycerol 3-phosphate (R02340)
   3ig3p -> Glyceraldehyde3-phosphate + indole  (cytosol)